One subsystem of AGORA2 Enterococcus faecium E980, a genome-scale metabolic model of Enterococcus faecium E980, version 2.01: 10 reactions and 12 genes.

1. 4-(cytidine 5-diphospho)-2-C-methyl-D-erythritol kinase, EC 2.7.1.148
   4-(cytidine 5-diphospho)-2-C-methyl-D-erythritol + ATP → 2-phospho-4-(cytidine 5-diphospho)-2-C-methyl-D-erythritol + ADP + H+  (cytosol)
   Genes: EFME980_RS15225
   MetaNetX MNXR1102

2. 1-deoxy-D-xylulose 5-phosphate synthase, EC 4.1.3.37
   Glyceraldehyde 3-phosphate + H+ + Pyruvate → CO2 + 1-deoxy-D-xylulose 5-phosphate  (cytosol)
   Genes: 529885.3.664.peg
   MetaNetX MNXR55306

3. geranylgeranyltranstransferase, EC 2.5.1.81
   2-trans,6-trans,10-trans-geranylgeranyl diphosphate(3-) + Isopentenyl diphosphate → all-trans-Pentaprenyl diphosphate + Diphosphate  (cytosol)
   Genes: EFME980_RS15610 or EFME980_RS15605
   MetaNetX MNXR71442

4. trans-pentaprenyltranstransferase, EC 2.5.1.90
   Isopentenyl diphosphate + all-trans-Pentaprenyl diphosphate → all-trans-Hexaprenyl diphosphate + Diphosphate  (cytosol)
   Genes: EFME980_RS15610 or EFME980_RS15605
   MetaNetX MNXR74519

5. trans-hexaprenyltranstransferase, EC 2.5.1.30
   all-trans-Hexaprenyl diphosphate + Isopentenyl diphosphate → all-trans-Heptaprenyl diphosphate + Diphosphate  (cytosol)
   Genes: EFME980_RS15605 and EFME980_RS15610
   MetaNetX MNXR69238

6. all-trans-Heptaprenyltransferase, EC 2.5.1.90
   all-trans-Heptaprenyl diphosphate + Isopentenyl diphosphate → all-trans-Octaprenyl diphosphate + Diphosphate  (cytosol)
   MetaNetX MNXR74518

7. dimethylallyl-diphosphate:leachianone-G 2-dimethylallyltransferase
   Dimethylallyl diphosphate + Leachianone G ⇌ Diphosphate + Sophoraflavanone G  (cytosol)
   Genes: EFME980_RS04785

8. dimethylallyl-diphosphate:naringenin 8-dimethylallyltransferase
   Dimethylallyl diphosphate + Naringenin ⇌ Flavaprenin + Diphosphate  (cytosol)
   Genes: WP_002329784.1 or EFME980_RS15580

9. S-prenyl-L-cysteine:oxygen oxidoreductase
   H2O + O2 + Prenyl-L-cysteine → L-cysteine + Hydrogen peroxide + Prenal  (cytosol)
   Genes: WP_002292429.1 or WP_002292488.1 or msrA [WP_002288397.1] or WP_002291907.1 or WP_002329798.1

10. prenyl transferase, EC 2.5.1.30
   Farnesyl diphosphate + 4 Isopentenyl diphosphate → all-trans-Heptaprenyl diphosphate + 4 Diphosphate  (cytosol)

Subsystem: Terpenoid backbone biosynthesis